Cardiolipin Biosynthesis CL(16:0/18:0/22:6(4Z,7Z,10Z,13Z,16Z,19Z)/20:3(11Z,14Z,17Z)) (SMP0206069)

Organism: Homo sapiens
Category: Metabolite Pathway / Metabolic

Summary
Cardiolipin (CL) is an important component of the inner mitochondrial membrane where it constitutes about 20% of the total lipid composition. It is essential for the optimal function of numerous enzymes that are involved in mitochondrial energy metabolism (Wikipedia). Cardiolipin biosynthesis occurs mainly in the mitochondria, but there also exists an alternative synthesis route for CDP-diacylglycerol that takes place in the endoplasmic reticulum. This second route may supplement this pathway. All membrane-localized enzymes are coloured dark green in the image. First, dihydroxyacetone phosphate (or glycerone phosphate) from glycolysis is used by the cytosolic enzyme glycerol-3-phosphate dehydrogenase [NAD(+)] to synthesize sn-glycerol 3-phosphate. Second, the mitochondrial outer membrane enzyme glycerol-3-phosphate acyltransferase esterifies an acyl-group to the sn-1 position of sn-glycerol 3-phosphate to form 1-acyl-sn-glycerol 3-phosphate (lysophosphatidic acid or LPA). Third, the enzyme 1-acyl-sn-glycerol-3-phosphate acyltransferase converts LPA into phosphatidic acid (PA or 1,2-diacyl-sn-glycerol 3-phosphate) by esterifying an acyl-group to the sn-2 position of the glycerol backbone. PA is then transferred to the inner mitochondrial membrane to continue cardiolipin synthesis. Fourth, magnesium-dependent phosphatidate cytidylyltransferase catalyzes the conversion of PA into CDP-diacylglycerol. Fifth, CDP-diacylglycerol--glycerol-3-phosphate 3-phosphatidyltransferase synthesizes phosphatidylglycerophosphate (PGP). Sixth, phosphatidylglycerophosphatase and protein-tyrosine phosphatase dephosphorylates PGP to form phosphatidylglycerol (PG). Last, cardiolipin synthase catalyzes the synthesis of cardiolipin by transferring a phosphatidyl group from a second CDP-diacylglycerol to PG. It requires a divalent metal cation cofactor.

Proteins
Glycerol-3-phosphate dehydrogenase [NAD(+)], cytoplasmic (GPD1, P21695); 1-Acyl-sn-glycerol-3-phosphate acyltransferase epsilon (AGPAT5, Q9NUQ2); Phosphatidate cytidylyltransferase 2 (CDS2, O95674); CDP-diacylglycerol--glycerol-3-phosphate 3-phosphatidyltransferase, mitochondrial (PGS1, Q32NB8); Phosphatidylglycerophosphatase and protein-tyrosine phosphatase 1 (PTPMT1, Q8WUK0); Cardiolipin synthase (CRLS1, Q9UJA2); Glycerol-3-phosphate acyltransferase

Genes in the diagram
GPAM

Metabolites
CDP-DG(16:0/18:0); Coenzyme A; Cytidine monophosphate; Cytidine triphosphate; Dihydroxyacetone phosphate; Glycerol 3-phosphate; Hydrogen Ion; LysoPA(16:0/0:0); NAD; NADH; PA(16:0/18:0); PG(16:0/16:0); PGP(16:0/18:0); Phosphate; Pyrophosphate; Stearoyl-CoA; Water

Reactions among these elements
1. Dihydroxyacetone phosphate + NADH => Glycerol 3-phosphate + NAD; catalyst: Glycerol-3-phosphate dehydrogenase [NAD(+)], cytoplasmic (GPD1)
2. LysoPA(16:0/0:0) + Stearoyl-CoA => PA(16:0/18:0) + Coenzyme A; catalyst: 1-Acyl-sn-glycerol-3-phosphate acyltransferase epsilon (AGPAT5)
3. Cytidine triphosphate + PA(16:0/18:0) => Pyrophosphate + CDP-DG(16:0/18:0); catalyst: Phosphatidate cytidylyltransferase 2 (CDS2)
4. CDP-DG(16:0/18:0) + Glycerol 3-phosphate => PGP(16:0/18:0) + Cytidine monophosphate; catalyst: CDP-diacylglycerol--glycerol-3-phosphate 3-phosphatidyltransferase, mitochondrial (PGS1)

References
PMID 16678169, PMID 21173190, PMID 22409430, PMID 16460752, PMID 24549054, PMID 7772607, PMID 14702039, PMID 17974005